# Cardiolipin Biosynthesis CL(16:1(9Z)/16:1(9Z)/18:2(9Z,12Z)/18:3(6Z,9Z,12Z)) (SMP0083965, PW084983)

Organism: Caenorhabditis elegans
Category: Metabolite Pathway / Metabolic

## Summary
Cardiolipin (CL) is an important component of the inner mitochondrial membrane where it constitutes about 20% of the total lipid composition. It is essential for the optimal function of numerous enzymes that are involved in mitochondrial energy metabolism (Wikipedia). Cardiolipin biosynthesis occurs mainly in the mitochondria, but there also exists an alternative synthesis route for CDP-diacylglycerol that takes place in the endoplasmic reticulum. This second route may supplement this pathway. All membrane-localized enzymes are coloured dark green in the image. First, dihydroxyacetone phosphate (or glycerone phosphate) from glycolysis is used by the cytosolic enzyme glycerol-3-phosphate dehydrogenase [NAD(+)] to synthesize sn-glycerol 3-phosphate. Second, the mitochondrial outer membrane enzyme glycerol-3-phosphate acyltransferase esterifies an acyl-group to the sn-1 position of sn-glycerol 3-phosphate to form 1-acyl-sn-glycerol 3-phosphate (lysophosphatidic acid or LPA). Third, the enzyme 1-acyl-sn-glycerol-3-phosphate acyltransferase converts LPA into phosphatidic acid (PA or 1,2-diacyl-sn-glycerol 3-phosphate) by esterifying an acyl-group to the sn-2 position of the glycerol backbone. PA is then transferred to the inner mitochondrial membrane to continue cardiolipin synthesis. Fourth, magnesium-dependent phosphatidate cytidylyltransferase catalyzes the conversion of PA into CDP-diacylglycerol. Fifth, CDP-diacylglycerol--glycerol-3-phosphate 3-phosphatidyltransferase synthesizes phosphatidylglycerophosphate (PGP). Sixth, phosphatidylglycerophosphatase and protein-tyrosine phosphatase dephosphorylates PGP to form phosphatidylglycerol (PG). Last, cardiolipin synthase catalyzes the synthesis of cardiolipin by transferring a phosphatidyl group from a second CDP-diacylglycerol to PG.

## Reactions
1. NADH + Dihydroxyacetone phosphate + Hydrogen Ion => NAD + Glycerol 3-phosphate; enzyme: Glycerol-3-phosphate dehydrogenase [NAD(+)], cytoplasmic (gpdh-2)
2. Palmitoleyl-CoA + Glycerol 3-phosphate => Coenzyme A + LPA(16:1(9Z)/0:0); enzyme: Probable glycerol-3-phosphate acyltransferase, mitochondrial (acl-6)
3. LPA(16:1(9Z)/0:0) + Palmitoleyl-CoA => Coenzyme A + PA(16:1(9Z)/16:1(9Z)); enzyme: Putative 1-acyl-sn-glycerol-3-phosphate acyltransferase acl-1 (acl-1)
4. Transport: PA(16:1(9Z)/16:1(9Z)) [Mitochondrial Outer Membrane] => PA(16:1(9Z)/16:1(9Z)) [Mitochondrial Inner Membrane]
5. Cytidine triphosphate + PA(16:1(9Z)/16:1(9Z)) => CDP-DG(16:1(9Z)/16:1(9Z)) + Pyrophosphate; enzyme: Phosphatidate cytidylyltransferase (cdgs-1); EC 2.7.7.41
6. CDP-DG(16:1(9Z)/16:1(9Z)) + Glycerol 3-phosphate => Cytidine monophosphate + PGP(16:1(9Z)/16:1(9Z)); enzyme: CDP-diacylglycerol--glycerol-3-phosphate 3-phosphatidyltransferase (pgs-1); EC 2.7.8.5
7. PGP(16:1(9Z)/16:1(9Z)) + Water => PG(16:1(9Z)/16:1(9Z)) + Phosphate; enzyme: Uncharacterized protein (F13D11.3)
8. CDP-DG(18:2(9Z,12Z)/18:3(6Z,9Z,12Z)) + PG(16:1(9Z)/16:1(9Z)) => Cytidine monophosphate + CL(16:1(9Z)/16:1(9Z)/18:2(9Z,12Z)/18:3(6Z,9Z,12Z)); enzyme: Probable cardiolipin synthase (CMP-forming) (crls-1)

## Linked pathways
Glycolysis via Dihydroxyacetone phosphate

## Proteins
Probable glycerol-3-phosphate dehydrogenase 2 (gpdh-2, P34517); Probable cardiolipin synthase (CMP-forming) (crls-1, O01916); Uncharacterized protein (F13D11.3, Q19388); CDP-diacylglycerol--glycerol-3-phosphate 3-phosphatidyltransferase (pgs-1, Q9BL79); Phosphatidate cytidylyltransferase (cdgs-1, P53439); Putative 1-acyl-sn-glycerol-3-phosphate acyltransferase acl-1 (acl-1, Q93841); Probable glycerol-3-phosphate acyltransferase, mitochondrial (acl-6, Q22949)

## Metabolites
CDP-DG(16:1(9Z)/16:1(9Z)); CDP-DG(18:2(9Z,12Z)/18:3(6Z,9Z,12Z)); CL(16:1(9Z)/16:1(9Z)/18:2(9Z,12Z)/18:3(6Z,9Z,12Z)); Coenzyme A; Cytidine monophosphate; Cytidine triphosphate; Dihydroxyacetone phosphate; Glycerol 3-phosphate; Hydrogen Ion; LPA(16:1(9Z)/0:0); NAD; NADH; PA(16:1(9Z)/16:1(9Z)); PG(16:1(9Z)/16:1(9Z)); PGP(16:1(9Z)/16:1(9Z)); Palmitoleyl-CoA; Phosphate; Pyrophosphate; Water

## References
PMID 22409430, PMID 28978773, PMID 26121959, PMID 7906398, PMID 9851916, PMID 24449268